Alanine, aspartate and glutamate metabolism - Wolbachia endosymbiont of Dirofilaria (Dirofilaria) immitis
KEGG pathway wef00250
Organism: Wolbachia endosymbiont of Dirofilaria (Dirofilaria) immitis (Prokaryotes > Bacteria > Alphaproteobacteria > Wolbachia)
Genes are placed on KEGG's reference pathway by orthology. The organism may not use every step.
Class: Metabolism > Amino acid metabolism

Reactions:
- L-Glutamate <=> Ammonia + 2-Oxoglutarate. L-Glutamate + NAD+ + H2O <=> 2-Oxoglutarate + Ammonia + NADH + H+ (R00243, EC 1.4.1.2). Catalysed by glutamate dehydrogenase: GOY12_02170.
- L-Glutamate => L-Glutamine. ATP + L-Glutamate + Ammonia <=> ADP + Orthophosphate + L-Glutamine (R00253, EC 6.3.1.2). Catalysed by glutamine synthetase: GOY12_01330.
- L-Glutamine => Ammonia + L-Glutamate. L-Glutamine + H2O <=> L-Glutamate + Ammonia (R00256, EC 3.5.1.2, 6.3.5.5). Catalysed by carbamoyl-phosphate synthase large subunit: carB (GOY12_01220); carbamoyl-phosphate synthase small subunit: carA (GOY12_01000); phosphoribosylformylglycinamidine synthase subunit PurQ / glutaminase: GOY12_03605.
- L-Glutamine => Carbamoyl phosphate. 2 ATP + L-Glutamine + HCO3- + H2O <=> 2 ADP + Orthophosphate + L-Glutamate + Carbamoyl phosphate (R00575, EC 6.3.5.5). Catalysed by carbamoyl-phosphate synthase large subunit: carB; carbamoyl-phosphate synthase small subunit: carA.
- L-Glutamine => D-Glucosamine 6-phosphate. L-Glutamine + D-Fructose 6-phosphate <=> L-Glutamate + D-Glucosamine 6-phosphate (R00768, EC 2.6.1.16). Catalysed by glutamine---fructose-6-phosphate transaminase (isomerizing): glmS (GOY12_03490).
- L-Glutamine => 5-Phosphoribosylamine. 5-Phosphoribosylamine + Diphosphate + L-Glutamate <=> L-Glutamine + 5-Phospho-alpha-D-ribose 1-diphosphate + H2O (R01072, EC 2.4.2.14). Catalysed by amidophosphoribosyltransferase: GOY12_02330.
- L-Aspartate <=> Oxaloacetate. L-Aspartate + 2-Oxoglutarate <=> Oxaloacetate + L-Glutamate (R00355, EC 2.6.1.1). Catalysed by aspartate aminotransferase: GOY12_00015.
- L-Aspartate => N6-(1,2-Dicarboxyethyl)-AMP. GTP + IMP + L-Aspartate <=> GDP + Orthophosphate + N6-(1,2-Dicarboxyethyl)-AMP (R01135, EC 6.3.4.4). Catalysed by adenylosuccinate synthase: GOY12_01320.
- N6-(1,2-Dicarboxyethyl)-AMP => Fumarate. N6-(1,2-Dicarboxyethyl)-AMP <=> Fumarate + AMP (R01083, EC 4.3.2.2). Catalysed by adenylosuccinate lyase: GOY12_01995.
- L-Aspartate => N-Carbamoyl-L-aspartate. Carbamoyl phosphate + L-Aspartate <=> Orthophosphate + N-Carbamoyl-L-aspartate (R01397, EC 2.1.3.2). Catalysed by aspartate carbamoyltransferase catalytic subunit: GOY12_03540.
